One subsystem of Lactobacillus sp. FMNP02 (Tjmoutinho/Lactobacillus), a genome-scale metabolic model of Lactobacillus sp. FMNP02: 8 reactions and 8 genes.
The model file names no subsystems; reactions are grouped by the subsystem or pathway that their identifiers have in BiGG, VMH, KEGG or MetaCyc, so a group may be only a fragment of its pathway.

1. dTTP:alpha-D-glucose-1-phosphate thymidylyltransferase, EC 2.7.7.24
   Glucose-1-phosphate + TTP ⇌ PPi + dTDPglucose  (cytosol)
   Genes: 1590063_._3_._peg_._1186

2. dTDPglucose 4,6-hydro-lyase, EC 4.2.1.46
   dTDPglucose → H2O + dTDP-4-oxo-6-deoxy-D-glucose  (cytosol)
   Genes: 1590063_._3_._peg_._1184

3. dTDP-4-dehydro-6-deoxy-D-glucose 3,5-epimerase, EC 5.1.3.13
   dTDP-4-oxo-6-deoxy-D-glucose ⇌ dTDP-4-oxo-L-rhamnose  (cytosol)
   Genes: 1590063_._3_._peg_._1185

4. dTDP-6-deoxy-L-mannose:NADP+ 4-oxidoreductase, EC 1.1.1.133
   NADP + dTDP-rhamnose ⇌ NADPH + H+ + dTDP-4-oxo-L-rhamnose  (cytosol)
   Genes: 1590063_._3_._peg_._1183 or 1590063_._3_._peg_._1183

5. 1D-myo-Inositol 3-phosphate phosphohydrolase, EC 3.1.3.25
   H2O + Inositol 3-phosphate → Phosphate + L-Inositol  (cytosol)
   Genes: 1590063_._3_._peg_._505

6. myo-Inositol:NAD+ 2-oxidoreductase, EC 1.1.1.18
   NAD + L-Inositol ⇌ NADH + H+ + 2-Inosose  (cytosol)
   Genes: 1590063_._3_._peg_._2029

7. ATP:streptomycin 6-phosphotransferase, EC 2.7.1.72
   ATP + Streptomycin ⇌ ADP + Streptomycin 6-phosphate  (cytosol)
   Genes: 1590063_._3_._peg_._403

8. ATP:D-glucose 6-phosphotransferase, EC 2.7.1.1, 2.7.1.2
   ATP + D-Glucose ⇌ ADP + H+ + D-glucose-6-phosphate  (cytosol)
   Genes: 1590063_._3_._peg_._873

Subsystem: Streptomycin biosynthesis